One subsystem of AGORA2 Streptococcus pneumoniae 4027 06, a genome-scale metabolic model of Streptococcus pneumoniae 4027 06, version 2.01: 9 reactions and 1 gene.

1. 1-deoxy-D-xylulose 5-phosphate synthase, EC 4.1.3.37
   Glyceraldehyde 3-phosphate + H+ + Pyruvate → CO2 + 1-deoxy-D-xylulose 5-phosphate  (cytosol)

2. 1-deoxy-D-xylulose reductoisomerase, EC 1.1.1.267
   1-deoxy-D-xylulose 5-phosphate + H+ + NADPH → 2-C-methyl-D-erythritol 4-phosphate + NADP+  (cytosol)

3. 2-C-methyl-D-erythritol 4-phosphate cytidylyltransferase, EC 2.7.7.60
   2-C-methyl-D-erythritol 4-phosphate + CTP + H+ → 4-(cytidine 5-diphospho)-2-C-methyl-D-erythritol + Diphosphate  (cytosol)
   Genes: SPAR123_RS09080

4. 4-(cytidine 5-diphospho)-2-C-methyl-D-erythritol kinase, EC 2.7.1.148
   4-(cytidine 5-diphospho)-2-C-methyl-D-erythritol + ATP → 2-phospho-4-(cytidine 5-diphospho)-2-C-methyl-D-erythritol + ADP + H+  (cytosol)

5. 2-C-methyl-D-erythritol 2,4-cyclodiphosphate synthase, EC 4.6.1.12
   2-phospho-4-(cytidine 5-diphospho)-2-C-methyl-D-erythritol → 2-C-methyl-D-erythritol 2,4-cyclodiphosphate + CMP  (cytosol)

6. 2C-methyl-D-erythritol 2,4 cyclodiphosphate dehydratase, EC 1.17.7.1
   2-C-methyl-D-erythritol 2,4-cyclodiphosphate + NADH → 1-hydroxy-2-methyl-2-(E)-butenyl 4-diphosphate + H2O + NAD+  (cytosol)

7. 1-hydroxy-2-methyl-2-(E)-butenyl 4-diphosphate reductase (dmpp), EC 1.17.1.2
   1-hydroxy-2-methyl-2-(E)-butenyl 4-diphosphate + H+ + NADH → Dimethylallyl diphosphate + H2O + NAD+  (cytosol)

8. prenyl transferase, EC 2.5.1.30
   Farnesyl diphosphate + 4 Isopentenyl diphosphate → all-trans-Heptaprenyl diphosphate + 4 Diphosphate  (cytosol)

9. all-trans-Heptaprenyltransferase, EC 2.5.1.90
   all-trans-Heptaprenyl diphosphate + Isopentenyl diphosphate → all-trans-Octaprenyl diphosphate + Diphosphate  (cytosol)

Subsystem: Terpenoid backbone biosynthesis